Fatty acid biosynthesis in Escherichia coli 93 0624
Subsystem of AGORA2 Escherichia coli 93 0624, a genome-scale metabolic model of Escherichia coli 93 0624, version 2.01. It holds 3 reactions and 2 genes.

- 3-Hydroxy-OPC4-CoA + Nicotinamide adenine dinucleotide <=> 3-Oxo-OPC4-CoA + proton + Nicotinamide adenine dinucleotide - reduced in the cytosol. 3-Hydroxy-OPC4-CoA :NAD+ Oxidoreductase, encoded by EC930624_RS16220 or EC930624_RS07720.
- 3-Hydroxy-OPC6-CoA + Nicotinamide adenine dinucleotide <=> 3-Oxo-OPC6-CoA + proton + Nicotinamide adenine dinucleotide - reduced in the cytosol. 3-Hydroxy-OPC6-CoA:NAD+ Oxidoreductase, encoded by EC930624_RS16220 or EC930624_RS07720.
- 3-Hydroxy-OPC8-CoA + Nicotinamide adenine dinucleotide <=> 3-Oxo-OPC8-CoA + proton + Nicotinamide adenine dinucleotide - reduced in the cytosol. 3-Hydroxy-OPC8-CoA:NAD+ Oxidoreductase, encoded by EC930624_RS07720 or EC930624_RS16220.